Model Exported from COBRA Toolbox (emilpaulitz/PCM): MetaCyc:malate-oxaloacetate shuttle II
Organism: an organism or community that the file does not name
4 reactions and 2 genes.

reaction | equation | compartment | EC | gene rule | PMID
R00342: (S)-malate:NAD+ oxidoreductase | Malate + NAD+ + 0.0020638 prot_G00663 → NADH + Oxaloacetate + H+, proton | chloroplast | 1.1.1.37 | ATBla_1_3G43360 | -
R00342_REV: (S)-malate:NAD+ oxidoreductase (reversible) | NADH + Oxaloacetate + H+, proton + 0.00214358 prot_G00663 → Malate + NAD+ | chloroplast | 1.1.1.37 | ATBla_1_3G43360 | -
R00343: (S)-malate:NADP+ oxidoreductase | NADP+ + Malate + 0.00736568 prot_G01309 → NADPH + Oxaloacetate + H+, proton | chloroplast | 1.1.1.82 | ATBla_1_5G57070 | -
R00343_REV: (S)-malate:NADP+ oxidoreductase (reversible) | NADPH + Oxaloacetate + H+, proton + 0.00736568 prot_G01309 → NADP+ + Malate | chloroplast | 1.1.1.82 | ATBla_1_5G57070 | -

Genes: ATBla_1_3G43360, ATBla_1_5G57070